Glutathione metabolism - Bifidobacterium breve 12L
KEGG pathway bbre00480
Organism: Bifidobacterium breve 12L (Prokaryotes > Bacteria > Actinomycetota > Bifidobacterium)
Genes are placed on KEGG's reference pathway by orthology. The organism may not use every step.
Class: Metabolism > Metabolism of other amino acids

Reactions
- L-Glutamate => gamma-L-Glutamyl-L-cysteine. ATP + L-Glutamate + L-Cysteine <=> ADP + Orthophosphate + gamma-L-Glutamyl-L-cysteine (R00894, EC 6.3.2.2). Catalysed by glutamate---cysteine ligase: B12L_1369.
- Cys-Gly => Glycine + L-Cysteine. Cys-Gly + H2O <=> L-Cysteine + Glycine (R00899, EC 3.4.11.2). Catalysed by aminopeptidase N: pepN (B12L_0429).
- R-S-Cysteinylglycine => S-Substituted L-cysteine + Glycine. R-S-Cysteinylglycine + H2O <=> S-Substituted L-cysteine + Glycine (R04951, EC 3.4.11.2). Catalysed by aminopeptidase N: pepN.
- NADP+ => NADPH. Isocitrate + NADP+ <=> 2-Oxoglutarate + CO2 + NADPH + H+ (R00267, EC 1.1.1.42). Catalysed by isocitrate dehydrogenase: B12L_1002.
- NADP+ => NADPH. 6-Phospho-D-gluconate + NADP+ <=> D-Ribulose 5-phosphate + CO2 + NADPH + H+ (R01528, EC 1.1.1.44). Catalysed by 6-phosphogluconate dehydrogenase: gndA (B12L_0194).
- NADP+ => NADPH. beta-D-Glucose 6-phosphate + NADP+ <=> D-Glucono-1,5-lactone 6-phosphate + NADPH + H+ (R02736, EC 1.1.1.363, 1.1.1.49). Catalysed by glucose-6-phosphate 1-dehydrogenase: zwf (B12L_0197).
